GCF_027687515.1 (pascalaldo/bigg_models_data): Membrane Lipid Metabolism
Organism: an organism or community that the file does not name
6 reactions and 11 genes.
The model file names no subsystems; reactions are grouped by the subsystem or pathway that their identifiers have in BiGG, VMH, KEGG or MetaCyc, so a group may be only a fragment of its pathway.

1. Acetyl-CoA C-acetyltransferase (ACACT1r), EC 2.3.1.9
   2 Acetyl-CoA <-> Acetoacetyl-CoA + CoA  (cytosol)
   Genes: CLOINNGCF_027687515_18815 or CLOINNGCF_027687515_18820

2. Acetyl-CoA carboxylase (ACCOAC), EC 6.4.1.2
   Acetyl-CoA + ATP + Bicarbonate -> ADP + H+ + Malonyl CoA + Phosphate  (cytosol)
   Genes: CLOINNGCF_027687515_10330 or CLOINNGCF_027687515_10335 or (CLOINNGCF_027687515_10330 and CLOINNGCF_027687515_10345) or (CLOINNGCF_027687515_10335 and CLOINNGCF_027687515_10340) or (CLOINNGCF_027687515_10335 and CLOINNGCF_027687515_10345) or (CLOINNGCF_027687515_10340 and CLOINNGCF_027687515_10345) or (CLOINNGCF_027687515_10335 and CLOINNGCF_027687515_10340 and CLOINNGCF_027687515_13375) or (CLOINNGCF_027687515_10330 and CLOINNGCF_027687515_10335 and CLOINNGCF_027687515_10340 and CLOINNGCF_027687515_10345) or (CLOINNGCF_027687515_10335 and CLOINNGCF_027687515_10340 and CLOINNGCF_027687515_10345 and CLOINNGCF_027687515_13375)

3. Acyl-CoA dehydrogenase (hexadecanoyl-CoA) (ACOAD7f), EC 1.3.3.6, 1.3.8.7, 1.3.8.8, 1.3.8.9, 1.3.99.-, 1.3.99.3
   FAD + Palmitoyl-CoA (n-C16:0CoA) <-> FADH2 + Trans-Hexadec-2-enoyl-CoA  (cytosol)

4. 3-hydroxyacyl-CoA dehydratase (3-hydroxybutanoyl-CoA) (ECOAH1), EC 4.2.1.150, 4.2.1.17, 4.2.1.55
   (S)-3-Hydroxybutanoyl-CoA <-> Crotonoyl-CoA + H2O  (cytosol)

5. Acyl-CoA dehydrogenase (butanoyl-CoA) (ACOAD1fr)
   Crotonoyl-CoA + FADH2 -> Butanoyl-CoA + FAD  (cytosol)
   Genes: CLOINNGCF_027687515_18800 or CLOINNGCF_027687515_18805 or CLOINNGCF_027687515_18810

6. 3-hydroxyacyl-CoA dehydrogenase (acetoacetyl-CoA) (HACD1i), EC 1.1.1.35
   (S)-3-Hydroxybutanoyl-CoA + NAD+ -> Acetoacetyl-CoA + H+ + NADH  (cytosol)
   Genes: CLOINNGCF_027687515_18795

Genes: CLOINNGCF_027687515_18815, CLOINNGCF_027687515_18820, CLOINNGCF_027687515_10330, CLOINNGCF_027687515_10335, CLOINNGCF_027687515_10345, CLOINNGCF_027687515_10340, CLOINNGCF_027687515_13375, CLOINNGCF_027687515_18800, CLOINNGCF_027687515_18805, CLOINNGCF_027687515_18810, CLOINNGCF_027687515_18795